EMBL GEMs Acinetobacter pittii PHEA 2: Arginine and proline metabolism
Organism: Acinetobacter pittii PHEA 2
37 reactions and 37 genes.
The model file names no subsystems; reactions are grouped by the subsystem or pathway that their identifiers have in BiGG, VMH, KEGG or MetaCyc, so a group may be only a fragment of its pathway.

reaction | equation | compartment | EC | gene rule | PMID
ADMDC: Adenosylmethionine decarboxylase | S-Adenosyl-L-methionine + H+ -> S-Adenosylmethioninamine + CO2 | cytosol | 4.1.1.50 | - | -
SPMS: Spermidine synthase | S-Adenosylmethioninamine + Putrescine -> 5-Methylthioadenosine + H+ + Spermidine | cytosol | 2.5.1.16 | - | -
MTAP: 5  methylthioadenosine phosphorylase | 5-Methylthioadenosine + Phosphate -> Adenine + 5-Methylthio-5-deoxy-D-ribose 1-phosphate | cytosol | 2.4.2.28 | - | -
MTRI: 5-methylthioribose-1-phosphate isomerase | 5-Methylthio-5-deoxy-D-ribose 1-phosphate <-> 5-Methylthio-5-deoxy-D-ribulose 1-phosphate | cytosol | 5.3.1.23 | - | -
MDRPD: 5-Methylthio-5-deoxy-D-ribulose 1-phosphate dehydratase | 5-Methylthio-5-deoxy-D-ribulose 1-phosphate -> H2O + 2,3-diketo-5-methylthio-1-phosphopentane | cytosol | 4.2.1.109 | - | -
DKMPPD3: 2,3-diketo-5-methylthio-1-phosphopentane degradation reaction | 3 H2O + 2 NAD+ + 2,3-diketo-5-methylthio-1-phosphopentane -> Formate + 4 H+ + 2 NADH + Phosphate + 2-keto-4-methylthiobutyrate | cytosol | - | - | -
UNK3: 2-keto-4-methylthiobutyrate transamination | L-Glutamate + 2-keto-4-methylthiobutyrate -> 2-Oxoglutarate + L-Methionine | cytosol | 2.6.1.5, 2.6.1.57 | YP_004995424.1 or YP_004997263.1 | -
ABTA: 4-aminobutyrate transaminase | 4-Aminobutanoate + 2-Oxoglutarate -> L-Glutamate + Succinic semialdehyde | cytosol | 2.6.1.19 | YP_004995684.1 or YP_004997012.1 | -
ACGS: N-acetylglutamate synthase | Acetyl-CoA + L-Glutamate -> N-Acetyl-L-glutamate + CoA + H+ | cytosol | 2.3.1.1 | YP_004997216.1 or YP_004997830.1 | -
ACGK: Acetylglutamate kinase | N-Acetyl-L-glutamate + ATP -> N-Acetyl-L-glutamyl 5-phosphate + ADP | cytosol | 2.7.2.8 | YP_004994420.1 | -
AGPR: N-acetyl-g-glutamyl-phosphate reductase | N-Acetyl-L-glutamate 5-semialdehyde + NADP+ + Phosphate <-> N-Acetyl-L-glutamyl 5-phosphate + H+ + NADPH | cytosol | 1.2.1.38 | YP_004995661.1 | -
ACOTA: Acetylornithine transaminase | N2-Acetyl-L-ornithine + 2-Oxoglutarate <-> N-Acetyl-L-glutamate 5-semialdehyde + L-Glutamate | cytosol | 2.6.1.11 | YP_004994636.1 or YP_004995684.1 or YP_004996865.1 | -
NACODA: N-acetylornithine deacetylase | N-Acetyl-L-glutamate 5-semialdehyde + H2O -> Acetate + L-Glutamate 5-semialdehyde | cytosol | - | - | -
G5SADs: L-glutamate 5-semialdehyde dehydratase (spontaneous) | L-Glutamate 5-semialdehyde -> 1-Pyrroline-5-carboxylate + H+ + H2O | cytosol | - | none (spontaneous) | -
P5CD: 1-pyrroline-5-carboxylate dehydrogenase | 1-Pyrroline-5-carboxylate + 2 H2O + NAD+ -> L-Glutamate + H+ + NADH | cytosol | 1.5.1.12 | YP_004995185.1 | -
GLU5K: Glutamate 5-kinase | ATP + L-Glutamate -> ADP + L-Glutamate 5-phosphate | cytosol | 2.7.2.11 | YP_004996235.1 | -
G5SD: Glutamate-5-semialdehyde dehydrogenase | L-Glutamate 5-phosphate + H+ + NADPH -> L-Glutamate 5-semialdehyde + NADP+ + Phosphate | cytosol | 1.2.1.41 | YP_004997670.1 | -
P5CR: Pyrroline-5-carboxylate reductase | 1-Pyrroline-5-carboxylate + 2 H+ + NADPH -> NADP+ + L-Proline | cytosol | 1.5.1.2 | YP_004994765.1 or YP_004997785.1 | -
PROD2: Proline dehydrogenase | FAD + L-Proline -> 1-Pyrroline-5-carboxylate + FADH2 + H+ | cytosol | 1.5.99.8 | YP_004995185.1 | -
SSALx: Succinate-semialdehyde dehydrogenase (NAD) | H2O + NAD+ + Succinic semialdehyde -> 2 H+ + NADH + Succinate | cytosol | 1.2.1.24 | YP_004994388.1 or YP_004996189.1 | -
SSALy: Succinate-semialdehyde dehydrogenase (NADP) | H2O + NADP+ + Succinic semialdehyde -> 2 H+ + NADPH + Succinate | cytosol | 1.2.1.79 | YP_004994388.1 or YP_004994978.1 or YP_004995584.1 or YP_004996189.1 | -
ORNTA: Ornithine transaminase | 2-Oxoglutarate + Ornithine -> L-Glutamate + L-Glutamate 5-semialdehyde | cytosol | 2.6.1.13 | YP_004995684.1 | -
PTRCTA: Putrescine Transaminase | 2-Oxoglutarate + Putrescine -> 4-Aminobutanal + L-Glutamate | cytosol | 2.6.1.82 | - | -
ABUTD: Aminobutyraldehyde dehydrogenase | 4-Aminobutanal + H2O + NAD+ -> 4-Aminobutanoate + 2 H+ + NADH | cytosol | 1.2.1.3 | YP_004994634.1 or YP_004994974.1 or YP_004995582.1 | -
SOTA: Succinylornithine transaminase | 2-Oxoglutarate + N2-Succinyl-L-ornithine -> L-Glutamate + N2-Succinyl-L-glutamate 5-semialdehyde | cytosol | 2.6.1.81 | YP_004994636.1 or YP_004996862.1 or YP_004996865.1 | -
SGSAD: Succinylglutamic semialdehyde dehydrogenase | H2O + NAD+ + N2-Succinyl-L-glutamate 5-semialdehyde -> 2 H+ + NADH + N2-Succinyl-L-glutamate | cytosol | 1.2.1.71 | YP_004996863.1 | -
SGDS: Succinylglutamate desuccinylase | H2O + N2-Succinyl-L-glutamate -> L-Glutamate + Succinate | cytosol | 3.5.1.96 | YP_004996861.1 | -
GSPMDS: Glutathionylspermidine synthetase | ATP + Reduced glutathione + Spermidine -> ADP + Glutathionylspermidine + H+ + Phosphate | cytosol | 6.3.1.8, 6.3.1.9 | YP_004996686.1 | -
GSPMDA: Glutathionylspermidine amidase | Glutathionylspermidine + H2O -> Reduced glutathione + Spermidine | cytosol | 3.5.1.-, 3.5.1.78 | YP_004996686.1 | -
AMPTASEPG: Aminopeptidase (pro-gly) | H2O + L-Prolinylglycine -> Glycine + L-Proline | cytosol | - | YP_004995846.1 or YP_004996033.1 or YP_004997408.1 | -
CBPS: Carbamoyl-phosphate synthase (glutamine-hydrolysing) | 2 ATP + L-Glutamine + H2O + Bicarbonate -> 2 ADP + Carbamoyl phosphate + L-Glutamate + 2 H+ + Phosphate | cytosol | 6.3.5.5 | YP_004996396.1 or YP_004996397.1 or (YP_004996396.1 and YP_004996397.1) | -
OCBT: Ornithine carbamoyltransferase | Carbamoyl phosphate + Ornithine <-> L-Citrulline + H+ + Phosphate | cytosol | 2.1.3.3 | YP_004995733.1 | -
ARGSS: Argininosuccinate synthase | L-Aspartate + ATP + L-Citrulline -> AMP + N(omega)-(L-Arginino)succinate + H+ + Diphosphate | cytosol | 6.3.4.5 | YP_004994615.1 | -
ARGSL: Argininosuccinate lyase | N(omega)-(L-Arginino)succinate <-> L-Arginine + Fumarate | cytosol | 4.3.2.1 | YP_004994615.1 or YP_004997438.1 | -
AST: Arginine succinyltransferase | L-Arginine + Succinyl-CoA -> CoA + H+ + N2-Succinyl-L-arginine | cytosol | 2.3.1.109 | YP_004994637.1 or YP_004996864.1 | -
SADH: Succinylarginine dihydrolase | 2 H+ + 2 H2O + N2-Succinyl-L-arginine -> CO2 + 2 Ammonium + N2-Succinyl-L-ornithine | cytosol | 3.5.3.23 | YP_004996862.1 or YP_004996865.1 | -
ORNCD: Ornithine cyclodeaminase | Ornithine -> Ammonium + L-Proline | cytosol | 4.3.1.12 | YP_004995766.1 | -

Genes: YP_004995684.1, YP_004997012.1, YP_004994634.1, YP_004994974.1, YP_004995582.1, YP_004994420.1, YP_004997216.1, YP_004997830.1, YP_004994636.1, YP_004996865.1, YP_004995661.1, YP_004995846.1, YP_004996033.1, YP_004997408.1, YP_004994615.1, YP_004997438.1, YP_004994637.1, YP_004996864.1, YP_004996396.1, YP_004996397.1, YP_004997670.1, YP_004996235.1, YP_004996686.1, YP_004995733.1, YP_004995766.1, YP_004995185.1, YP_004994765.1, YP_004997785.1, YP_004996862.1, YP_004996861.1, YP_004996863.1, YP_004994388.1, YP_004996189.1, YP_004994978.1, YP_004995584.1, YP_004995424.1, YP_004997263.1